Mismatch repair - Staphylococcus sp. NRL 16/872
KEGG pathway staz03430
Organism: Staphylococcus sp. NRL 16/872 (Prokaryotes > Bacteria > Bacilli > Staphylococcus)
The steps and any description are KEGG's general ones. This genome's genes are matched to them by orthology.
Only part of this genome's gene assignments is listed here.
Class: Genetic Information Processing > Replication and repair

DNA mismatch repair (MMR) is a highly conserved biological pathway that plays a key role in maintaining genomic stability. MMR corrects DNA mismatches generated during DNA replication, thereby preventing mutations from becoming permanent in dividing cells. MMR also suppresses homologous recombination and was recently shown to play a role in DNA damage signaling. Defects in MMR are associated with genome-wide instability, predisposition to certain types of cancer including HNPCC, resistance to certain chemotherapeutic agents, and abnormalities in meiosis and sterility in mammalian systems. The Escherichia coli MMR pathway has been extensively studied and is well characterized. In E. coli, the mismatch-activated MutS-MutL-ATP complex licenses MutH to incise the nearest unmethylated GATC sequence. UvrD and an exonuclease generate a gap. This gap is filled by pol III and DNA ligase. The GATC sites are then methylated by Dam. Several human MMR proteins have been identified based on their homology to E. coli MMR proteins. These include human homologs of MutS and MutL. Although E. coli MutS and MutL proteins are homodimers, human MutS and MutL homologs are heterodimers. The role of hemimethylated dGATC sites as a signal for strand discrimination is not conserved from E. coli to human. Human MMR is presumed to be nick-directed in vivo, and is thought to discriminate daughter and template strands using a strand-specific nick.

Genes:
dnaN (MT340_000010): DNA polymerase III subunit beta [K02338; EC 2.7.7.7]
mutS (MT340_007775): DNA mismatch repair protein MutS [K03555]
